Rhizobium_SEED_model (davidarturolr/BCOM4102): Vitamin B6 metabolism
Organism: an organism or community that the file does not name
4 reactions and 2 genes.
The model file names no subsystems; reactions are grouped by the subsystem or pathway that their identifiers have in BiGG, VMH, KEGG or MetaCyc, so a group may be only a fragment of its pathway.

- H2O + O2 + Pyridoxamine phosphate → NH3 + Pyridoxal phosphate + H2O2 in the cytosol_0. Pyridoxamine-5'-phosphate:oxygen oxidoreductase (deaminating) (EC 1.4.3.5), encoded by fig|6666666.757264.peg.146.
- H2O + 4-(Phosphonooxy)-threonine → Phosphate + 4-Hydroxy-L-threonine in the cytosol_0. O-Phospho-4-hydroxy-L-threonine phospho-lyase (adding water) (EC 4.2.3.1), encoded by fig|6666666.757264.peg.776.
- Pyridoxol + ATP → ADP + H+ + Pyridoxine phosphate in the cytosol_0. ATP pyridoxine 5 phosphotransferase (EC 2.7.1.-, 2.7.1.35), encoded by unknown gene.
- O2 + Pyridoxine phosphate → Pyridoxal phosphate + H2O2 in the cytosol_0. Pyridoxine 5-phosphate:oxygen oxidoreductase (deaminating) (EC 1.4.3.5), encoded by fig|6666666.757264.peg.146.